Path2Models BMID000000140807: Aminoacyl-tRNA biosynthesis
Organism: Staphylococcus aureus (strain N315)
24 reactions and 24 genes.
The model assigns no subsystems; reactions are grouped by the KEGG pathway of their KEGG reaction, so a group may be only a fragment of its pathway. Arrows are two-way because the pipeline did not curate directions.

reaction | equation | compartment | EC | gene rule | PMID
10-Formyltetrahydrofolate:L-methionyl-tRNA N-formyltransferase | (6S)-5,6,7,8-tetrahydrofolate + N-formylmethionyl-tRNA(fMet) <=> 10-formyltetrahydrofolate(2-) + Met-tRNA(Met) | intracellular | 2.1.2.9 | SA1059 | -
L-Methionine:tRNAMet ligase (AMP-forming) | H(+) + diphosphate(3-) + AMP + Met-tRNA(Met) <=> ATP + L-methionine zwitterion + tRNA(Met) | intracellular | 6.1.1.10 | SA0448 | -
L-Cysteine:tRNA(Cys) ligase (AMP-forming) | H(+) + ATP + L-cysteine zwitterion + tRNA(Cys) <=> diphosphate(3-) + AMP + L-cysteinyl-tRNA(Cys) | intracellular | 6.1.1.16 | SA0488 | -
L-Isoleucine:tRNA(Ile) ligase (AMP-forming) | H(+) + diphosphate(3-) + AMP + L-isoleucyl-tRNA(Ile) <=> L-isoleucine zwitterion + ATP + tRNA(Ile) | intracellular | 6.1.1.5 | SA1036 | -
L-Asparagine:tRNA(Asn) ligase (AMP-forming) | H(+) + diphosphate(3-) + AMP + Asn-tRNA(Asn) <=> L-asparagine zwitterion + ATP + tRNA(Asn) | intracellular | 6.1.1.22 | SA1287 | -
L-Histidine:tRNA(His) ligase (AMP-forming) | H(+) + diphosphate(3-) + AMP + L-histidyl-tRNA(His) <=> L-histidine zwitterion + ATP + tRNA(His) | intracellular | 6.1.1.21 | SA1457 | -
L-Phenylalanine:tRNA(Ala) ligase (AMP-forming) | H(+) + diphosphate(3-) + AMP + L-phenylalanyl-tRNA(Phe) <=> ATP + tRNA(Phe) + L-phenylalanine | intracellular | 6.1.1.20 | SA0985 or SA0986 | -
L-Arginine:tRNA(Arg) ligase (AMP-forming) | 2 H(+) + diphosphate(3-) + AMP + Arg-tRNA(Arg) <=> ATP + L-argininium(1+) + tRNA(Arg) | intracellular | 6.1.1.19 | SA0564 | -
glycine:tRNA(Gly) ligase (AMP-forming) | H(+) + diphosphate(3-) + AMP + glycyl-tRNA(Gly) <=> glycine + ATP + tRNA(Gly) | intracellular | 6.1.1.14 | SA1394 | -
L-Aspartate:tRNA(Asp) ligase (AMP-forming) | ATP + L-aspartate(1-) + tRNA(Asp) <=> diphosphate(3-) + AMP + L-aspartyl-tRNA(Asn) | intracellular | 6.1.1.12, 6.1.1.23 | SA1456 | -
Asp-tRNA(Asn):L-glutamine amido-ligase (ADP-forming) | H2O + ATP + L-glutamine zwitterion + L-aspartyl-tRNA(Asn) <=> 2 H(+) + ADP + L-glutamate + Asn-tRNA(Asn) + phosphate | intracellular | 6.3.5.6 | SA1715 or SA1716 or SA1717 | -
Glu-tRNA(Gln):L-glutamine amido-ligase(ADP-forming) | H2O + ATP + L-glutamine zwitterion + L-glutamyl-tRNA(Glu) <=> 2 H(+) + ADP + L-glutamate + Gln-tRNA(Gln) + phosphate | intracellular | 6.3.5.7 | SA1715 or SA1716 or SA1717 | -
L-Glutamate:tRNA(Gln) ligase (AMP-forming) | H(+) + ATP + tRNA(Gln) + L-glutamate <=> diphosphate(3-) + AMP + L-glutamyl-tRNA(Glu) | intracellular | 6.1.1.24 | SA0486 | -
L-glutamate:tRNA(Glu) ligase (AMP-forming) | ATP + L-glutamate + tRNA(Glu) <=> diphosphate(3-) + AMP + L-glutamyl-tRNA(Glu) | intracellular | 6.1.1.17, 6.1.1.24 | SA0486 | -
L-Serine:tRNA(Ser) ligase (AMP-forming) | H(+) + diphosphate(3-) + AMP + L-seryl-tRNA(Ser) <=> ATP + L-serine + tRNA(Ser) | intracellular | 6.1.1.11 | SA0009 | -
L-serine:tRNASec ligase (AMP-forming) | H(+) + ATP + L-serine + tRNA(Sec) <=> diphosphate(3-) + AMP + L-seryl-tRNA(Sec) | intracellular | 6.1.1.11 | SA0009 | -
L-Valine:tRNAVal ligase (AMP-forming) | H(+) + diphosphate(3-) + AMP + L-valyl-tRNA(Val) <=> L-valine zwitterion + ATP + tRNA(Val) | intracellular | 6.1.1.9 | SA1488 | -
L-Alanine:tRNA(Ala) ligase (AMP-forming) | H(+) + diphosphate(3-) + AMP + Ala-tRNA(Ala) <=> ATP + L-alanine zwitterion + tRNA(Ala) | intracellular | 6.1.1.7 | SA1446 | -
L-Lysine:tRNALys ligase (AMP-forming) | H(+) + ATP + L-lysinium(1+) + MNXM95609 <=> diphosphate(3-) + AMP + L-lysyl-tRNA(Lys) | intracellular | 6.1.1.6 | SA0475 | -
L-Leucine:tRNA(Leu) ligase (AMP-forming) | H(+) + diphosphate(3-) + AMP + Leu-tRNA(Leu) <=> L-leucine zwitterion + ATP + tRNA(Leu) | intracellular | 6.1.1.4 | SA1579 | -
L-Threonine:tRNA(Thr) ligase (AMP-forming) | H(+) + diphosphate(3-) + AMP + L-threonyl-tRNA(Thr) <=> L-threonine zwitterion + ATP + tRNA(Thr) | intracellular | 6.1.1.3 | SA1506 | -
L-Tryptophan -tRNA(Trp) ligase (AMP-forming) | H(+) + diphosphate(3-) + AMP + L-tryptophyl-tRNA(Trp) <=> ATP + tRNA(Trp) + L-tryptophan zwitterion | intracellular | 6.1.1.2 | SA0855 | -
L-Tyrosine:tRNA(Tyr) ligase (AMP-forming) | H(+) + diphosphate(3-) + AMP + L-tyrosyl-tRNA(Tyr) <=> ATP + L-tyrosine zwitterion + tRNA(Tyr) | intracellular | 6.1.1.1 | SA1550 | -
L-proline:tRNA(Pro) ligase (AMP-forming) | H(+) + diphosphate(3-) + AMP + L-prolyl-tRNA(Pro) <=> L-proline + ATP + tRNA(Pro) | intracellular | 6.1.1.15 | SA1106 | -